beta-Lactam resistance - Dokdonia sp. Dokd-P16
KEGG pathway dod01501
Organism: Dokdonia sp. Dokd-P16 (Prokaryotes > Bacteria > Bacteroidota > Dokdonia)
The steps and any description are KEGG's general ones. This genome's genes are matched to them by orthology.
Class: Human Diseases > Drug resistance: antimicrobial

The beta-lactam antibiotics are the most widely used group of antibiotics, which exert their effect by interfering with the structural crosslinking of peptidoglycans in bacterial cell walls. Over the past decades, a rapid increase in the number of beta-lactam-resistant clinical isolates is observed. Bacterial resistance to beta-lactam antibiotics can be achieved by any of the following strategies: producing inactivating enzymes called beta-lactamases, altering the beta-lactam targets of penicillin-binding proteins (PBPs), reducing transport of beta-lactams into the periplasmic space via changes in porins, and using the mechanisms for exclusion of beta-lactams by way of efflux pumps. Resistance may result from intrinsic properties of organisms, through gene mutations, and through plasmid- and transposon-specified genes.

[Interactions and regulation (reference wiring, genes placed by orthology)]
  DCS32_12020 [nagZ] indirectly inhibits DCS32_04790 [blaI]/DCS32_04895 [blaI]/DCS32_14210 [blaI].
  DCS32_04790 [blaI]/DCS32_04895 [blaI]/DCS32_14210 [blaI] represses expression of DCS32_13245 [penP].
  DCS32_13245 [penP] inhibits beta-Lactam antibiotics.
  beta-Lactam antibiotics inhibits DCS32_02290 [mrcA]/DCS32_06650 [mrcA], mrdA, DCS32_02390 [ftsI] and the complex of DCS32_15940 [acrA]/DCS32_11725 [acrA] + DCS32_03960 [tolC] group (DCS32_03960 [tolC], DCS32_03405 [tolC], DCS32_07965 [tolC], DCS32_15950 [oprM], DCS32_11715 [oprM]).
  beta-Lactam antibiotics activates DCS32_14215 [blaR1]/DCS32_04795 [blaR1]/DCS32_04890 [blaR1].
  DCS32_14215 [blaR1]/DCS32_04795 [blaR1]/DCS32_04890 [blaR1] inhibits DCS32_04790 [blaI]/DCS32_04895 [blaI]/DCS32_14210 [blaI].
  bla inhibits beta-Lactam antibiotics.

[Genes]
  DCS32_12020: beta-N-acetylglucosaminidase [K01207; EC 3.2.1.52]
  DCS32_14215: hypothetical protein [K02172]
  DCS32_04795: hypothetical protein [K02172]
  DCS32_04890: blaR1 peptidase M56 [K02172]
  DCS32_04790: penicillinase repressor [K02171]
  DCS32_04895: CopY family transcriptional repressor [K02171]
  DCS32_14210: transcriptional regulator [K02171]
  DCS32_13245: hypothetical protein [K17836; EC 3.5.2.6]
  DCS32_15940: efflux RND transporter periplasmic adaptor subunit [K03585]
  DCS32_11725: efflux RND transporter periplasmic adaptor subunit [K03585]
  DCS32_15950: hypothetical protein [K18139]
  DCS32_11715: RND transporter [K18139]
  DCS32_03960: transporter [K12340]
  DCS32_03405: transporter [K12340]
  DCS32_07965: transporter [K12340]
  DCS32_02290: peptidoglycan glycosyltransferase [K05366; EC 2.4.99.28, 3.4.16.4]
  DCS32_06650: penicillin-binding protein [K05366; EC 2.4.99.28, 3.4.16.4]
  mrdA (DCS32_03620): penicillin-binding protein 2 [K05515; EC 3.4.16.4]
  DCS32_02390: penicillin-binding protein [K03587; EC 3.4.16.4]
  bla (DCS32_12510): subclass B1 metallo-beta-lactamase [K17837; EC 3.5.2.6]

[Modules complete in this genome]
  beta-Lactam resistance, Bla system (M00627)
